# Atrazine degradation - Micromonospora sp. FIMYZ51
KEGG pathway micf00791
Organism: Micromonospora sp. FIMYZ51 (Prokaryotes > Bacteria > Actinomycetota > Micromonospora)
Projected from a reference pathway through KEGG orthologs, so not all of it need apply to this organism.
Only part of this genome's gene assignments is listed here.
Class: Metabolism > Xenobiotics biodegradation and metabolism

Reactions:
Urea-1-carboxylate => CO2. Urea-1-carboxylate + H2O <=> 2 CO2 + 2 Ammonia (R00005, EC 3.5.1.54). Catalysed by allophanate hydrolase: atzF (QQG74_14510).
